The Consensus Genome-Scale Metabolic Model of Yeast (hongzhonglu/digital_cell_course): Folate biosynthesis
Organism: Saccharomyces cerevisiae S288C
9 reactions and 7 genes.

1. 4-amino-4-deoxychorismate synthase (r_0066), EC 2.6.1.85
   chorismate + L-glutamine => 4-amino-4-deoxychorismate + L-glutamate  (cytoplasm)
   Genes: ABZ1

2. 4-aminobenzoate synthase (r_0067), EC 4.1.3.38
   4-amino-4-deoxychorismate => 4-aminobenzoate + H+ + pyruvate  (cytoplasm)
   Genes: ABZ2

3. dihydrofolate synthase (r_0346), EC 6.3.2.12
   7,8-dihydropteroate + ATP + L-glutamate => ADP + dihydrofolic acid + H+ + phosphate  (cytoplasm)
   Genes: FOL3
   Evidence: PMID 11731153
   Note: MetaNetX ID curated (PR #220)

4. dihydrofolate reductase (r_0344), EC 1.5.1.3
   dihydrofolic acid + H+ + NADPH => NADP(+) + THF  (cytoplasm)
   Genes: DFR1

5. dihydroneopterin aldolase (r_0347), EC 2.5.1.15, 2.7.6.3, 4.1.2.25
   7,8-dihydroneopterin => 2-amino-6-(hydroxymethyl)-7,8-dihydropteridin-4-ol + glycolaldehyde  (mitochondrion)
   Genes: FOL1

6. dihydropteroate synthase (r_0350), EC 2.5.1.15, 2.7.6.3, 4.1.2.25
   2-amino-6-(hydroxymethyl)-7,8-dihydropteridin-4-ol + 4-aminobenzoate => 7,8-dihydropteroate + H2O  (mitochondrion)
   Genes: FOL1
   Note: MetaNetX ID curated (PR #220)

7. GTP cyclohydrolase I (r_0524), EC 3.5.4.16
   GTP + H2O => 7,8-dihydroneopterin 3'-triphosphate + formate + H+  (cytoplasm)
   Genes: FOL2

8. dihydroneopterin triphosphate pyrophosphatase (r_1744)
   7,8-dihydroneopterin 3'-triphosphate + H2O => 7,8-dihydroneopterin 3'-phosphate + diphosphate + H+  (cytoplasm)

9. dihydroneopterin monophosphate dephosphorylase (r_0348), EC 3.6.-.-
   7,8-dihydroneopterin 3'-phosphate + H2O => 7,8-dihydroneopterin + phosphate  (cytoplasm)
   Genes: GET3
   Note: MetaNetX ID curated (PR #220)